Pathway: Glutathione metabolism - Brevibacterium sp. JSBI002
KEGG pathway brej00480
Organism: Brevibacterium sp. JSBI002 (Prokaryotes > Bacteria > Actinomycetota > Brevibacterium)
The steps and any description are KEGG's general ones. This genome's genes are matched to them by orthology.
Only part of this genome's gene assignments is listed here.
Class: Metabolism > Metabolism of other amino acids

[Reactions]
Cys-Gly => Glycine + L-Cysteine. Cys-Gly + H2O <=> L-Cysteine + Glycine (R00899, EC 3.4.11.2). Catalysed by aminopeptidase N: pepN (LJ362_07520), pepN (LJ362_14195).
R-S-Cysteinylglycine => S-Substituted L-cysteine + Glycine. R-S-Cysteinylglycine + H2O <=> S-Substituted L-cysteine + Glycine (R04951, EC 3.4.11.2). Catalysed by aminopeptidase N: pepN.
NADP+ => NADPH. Isocitrate + NADP+ <=> 2-Oxoglutarate + CO2 + NADPH + H+ (R00267, EC 1.1.1.42). Catalysed by isocitrate dehydrogenase: LJ362_06740.
